One subsystem of Path2Models BMID000000141746, a genome-scale metabolic model of Rickettsia prowazekii str. GvV257: 10 reactions and 8 genes.
The model assigns no subsystems; reactions are grouped by the KEGG pathway of their KEGG reaction, so a group may be only a fragment of its pathway. Arrows are two-way because the pipeline did not curate directions.

1. CDP-diacylglycerol:L-serine 3-phosphatidyltransferase, EC 2.7.8.8
   H(+) + CMP + 3-sn-phosphatidyl-L-serine ⇌ a CDP-diacylglycerol + L-serine  (intracellular)
   Genes: MA5_02540
   KEGG R01800

2. CTP:phosphatidate cytidyltransferase, EC 2.7.7.41
   H(+) + diphosphate(3-) + a CDP-diacylglycerol ⇌ H(+) + a 1,2-diacylglycerol-3-phosphate + CTP(3-)  (intracellular)
   Genes: MA5_03420
   KEGG R01799

3. acyl-CoA:1-acyl-sn-glycerol-3-phosphate 2-O-acyltransferase, EC 2.3.1.51
   a 1,2-diacylglycerol-3-phosphate + CoA ⇌ 1-acyl-sn-glycerol 3-phosphate + acyl-CoA  (intracellular)
   Genes: MA5_03635
   KEGG R02241

4. CDP-diacylglycerol:sn-glycerol-3-phosphate 3-phosphatidyltransferase, EC 2.7.8.5
   H(+) + CMP + 3-(3-sn-phosphatidyl)-sn-glycerol 1-phosphate ⇌ a CDP-diacylglycerol + sn-glycerol 3-phosphate(2-)  (intracellular)
   Genes: MA5_01600
   KEGG R01801

5. sn-Glycerol-3-phosphate:NAD+ 2-oxidoreductase, EC 1.1.1.261, 1.1.1.8, 1.1.1.94
   H(+) + NADH(2-) + glycerone phosphate ⇌ sn-glycerol 3-phosphate(2-) + NAD(+)  (intracellular)
   Genes: MA5_03510
   KEGG R00842

6. sn-Glycerol-3-phosphate:NADP+ 2-oxidoreductase, EC 1.1.1.261, 1.1.1.94
   H(+) + NADPH + glycerone phosphate ⇌ NADP(+) + sn-glycerol 3-phosphate(2-)  (intracellular)
   Genes: MA5_03510
   KEGG R00844

7. Phosphatidylglycerophosphate phosphohydrolase, EC 3.1.3.27
   H2O + 3-(3-sn-phosphatidyl)-sn-glycerol 1-phosphate ⇌ sn-glycerol 3-phosphate(2-) + phosphate  (intracellular)
   Genes: MA5_00710
   KEGG R02029

8. L-1-phosphatidylethanolamine:L-serine phosphatidyltransferase, EC 2.7.8.29
   ethanolamine + 3-sn-phosphatidyl-L-serine ⇌ sn-glycero-3-phosphoethanolamine zwitterion + L-serine  (intracellular)
   Genes: MA5_02535
   KEGG R07376

9. Phsophatidyl-L-serine carboxy-lyase, EC 4.1.1.65
   H(+) + 3-sn-phosphatidyl-L-serine ⇌ CO(2) + sn-glycero-3-phosphoethanolamine zwitterion  (intracellular)
   Genes: MA5_02535
   KEGG R02055

10. 2-Acyl-sn-glycero-3-phosphoethanolamine O-acyltransferase, EC 2.3.1.40
   2-acyl-sn-glycero-3-phosphoethanolamine + acyl-[acyl-carrier protein] ⇌ sn-glycero-3-phosphoethanolamine zwitterion + holo-[acyl-carrier protein]  (intracellular)
   Genes: MA5_00050
   KEGG R04864

Subsystem: Glycerophospholipid metabolism